Oxidative phosphorylation in Homo sapiens
Subsystem of blankName (saracardoso/Metabolic_Models), a genome-scale metabolic model of Homo sapiens. It holds 10 reactions and 100 genes.

reaction | equation | compartment | EC | gene rule | PMID
MAR03975 | H2O + PPi → H+ + 2 Pi | endoplasmic reticulum | 3.6.1.1 | LHPP or PPA2 or PRUNE1 or PPA1 | 10542310, 16300924
MAR03977 | H2O + PPi → H+ + 2 Pi | cytosol | 3.6.1.1 | LHPP or PPA2 or PRUNE1 or PPA1 | 10542310, 16300924
MAR03979 | H2O + PPi → H+ + 2 Pi | peroxisome | 3.6.1.1 | LHPP or PPA2 or PRUNE1 or PPA1 | 10542310, 16300924
MAR06911 | FADH2 + ubiquinone ⇌ FAD + ubiquinol | mitochondria | 1.5.5.1 | ETFB or ETFA or SDHC or ETFDH | -
MAR06912 | H2O + PPi → H+ + 2 Pi | mitochondria | 3.6.1.1 | LHPP or PPA2 or PRUNE1 or PPA1 | 10542310, 16300924
MAR06916 | ADP [mitochondria] + Pi [mitochondria] + 3 H+ [inner mitochondria] → ATP [mitochondria] + 2 H+ [mitochondria] + H2O [mitochondria] | several | 3.6.1.3, 3.6.1.5, 3.6.3.1, 3.6.3.10, 3.6.3.14, 3.6.3.8, 3.6.3.9, 3.6.4.3, 3.6.4.4, 3.6.4.6, 3.6.4.12, 3.6.4.13 | ATP5F1D and ATP5F1B and ATP5PB and ATP5F1E and ATP5MC2 and ATP5F1A and ATP5MC3 and ATP5PF and ATP5MJ and ATP5MC1 and ATP5F1C and ATP5MG and ATP5PD and ATP5ME and ATP5MK and MT-ATP6 and MT-ATP8 and ATP5MF and ATP5PO | 2687158
MAR06921 | 5 H+ [mitochondria] + NADH [mitochondria] + ubiquinone [mitochondria] → NAD+ [mitochondria] + ubiquinol [mitochondria] + 4 H+ [inner mitochondria] | several | 1.6.5.3 | NDUFAB1 and NDUFS1 and NDUFB4 and NDUFB2 and NDUFB7 and NDUFC1 and NDUFS8 and NDUFS7 and NDUFB3 and NDUFA8 and NDUFA1 and NDUFA5 and NDUFA10 and NDUFA2 and NDUFB5 and NDUFA9 and NDUFB10 and NDUFS6 and NDUFB11 and NDUFB9 and NDUFC2 and NDUFS2 and NDUFV3 and NDUFS4 and NDUFB6 and NDUFB8 and NDUFV1 and NDUFS5 and NDUFA3 and NDUFA11 and NDUFV2 and NDUFB1 and NDUFA12 and NDUFA6 and NDUFA13 and COXFA4 and MT-ND6 and MT-ND2 and MT-ND5 and MT-ND3 and MT-ND4 and MT-ND1 and MT-ND4L and NDUFS3 | 8443209
MAR06914 | 4 ferrocytochrome C [mitochondria] + 8 H+ [mitochondria] + O2 [mitochondria] → 4 ferricytochrome C [mitochondria] + 2 H2O [mitochondria] + 4 H+ [inner mitochondria] | several | 1.9.3.1 | COX6A1 and COX7A2 and COX6B1 and COX7C and COX4I2 and COX4I1 and COX7B and COX5B and COX6A2 and COX6B2 and COX7A1 and COX6C and COX7B2 and COX8A and COX5A and COX8C and MT-CO2 and MT-CO1 and MT-CO3 | 3030416 Closed in the default model.
MAR06918 | 2 ferricytochrome C [mitochondria] + 2 H+ [mitochondria] + ubiquinol [mitochondria] → 2 ferrocytochrome C [mitochondria] + ubiquinone [mitochondria] + 4 H+ [inner mitochondria] | several | 1.10.2.2 | UQCRC1 and UQCR11 and UQCRC2 and UQCRB and UQCRQ and UQCRFS1 and UQCRH and CYC1 and UQCR10 and MT-CYB | 459885
MAR13081: CYOOm3i | 4 ferrocytochrome C [mitochondria] + 7.92 H+ [mitochondria] + O2 [mitochondria] → 4 ferricytochrome C [mitochondria] + 1.96 H2O [mitochondria] + 0.02 O2- [mitochondria] + 4 H+ [inner mitochondria] | several | - | COX6A1 and COX7A2 and COX6B1 and COX7C and COX4I2 and COX4I1 and COX7B and COX5B and COX6A2 and COX6B2 and COX7A1 and COX6C and COX7B2 and COX8A and COX5A and COX8C and MT-CO2 and MT-CO1 and MT-CO3 | -

Genes: LHPP, PPA2, PRUNE1, PPA1, ETFB, ETFA, SDHC, ETFDH, COX6A1, COX7A2, COX6B1, COX7C, COX4I2, COX4I1, COX7B, COX5B, COX6A2, COX6B2, COX7A1, COX6C, COX7B2, COX8A, COX5A, COX8C, MT-CO2, MT-CO1, MT-CO3, ATP5F1D, ATP5F1B, ATP5PB, ATP5F1E, ATP5MC2, ATP5F1A, ATP5MC3, ATP5PF, ATP5MJ, ATP5MC1, ATP5F1C, ATP5MG, ATP5PD, ATP5ME, ATP5MK, MT-ATP6, MT-ATP8, ATP5MF, ATP5PO, UQCRC1, UQCR11, UQCRC2, UQCRB, UQCRQ, UQCRFS1, UQCRH, CYC1, UQCR10, MT-CYB, NDUFAB1, NDUFS1, NDUFB4, NDUFB2, NDUFB7, NDUFC1, NDUFS8, NDUFS7, NDUFB3, NDUFA8, NDUFA1, NDUFA5, NDUFA10, NDUFA2, NDUFB5, NDUFA9, NDUFB10, NDUFS6, NDUFB11, NDUFB9, NDUFC2, NDUFS2, NDUFV3, NDUFS4, NDUFB6, NDUFB8, NDUFV1, NDUFS5, NDUFA3, NDUFA11, NDUFV2, NDUFB1, NDUFA12, NDUFA6, NDUFA13, COXFA4, MT-ND6, MT-ND2, MT-ND5, MT-ND3, MT-ND4, MT-ND1, MT-ND4L, NDUFS3